Cardiolipin Biosynthesis CL(20:3(11Z,14Z,17Z)/16:0/18:4(6Z,9Z,12Z,15Z)/18:2(9Z,12Z)) (SMP0681657)

Organism: Rattus norvegicus
Category: Metabolite Pathway / Metabolic
Propagated by homology from SMP02

Summary:
Cardiolipin (CL) is an important component of the inner mitochondrial membrane where it constitutes about 20% of the total lipid composition. It is essential for the optimal function of numerous enzymes that are involved in mitochondrial energy metabolism (Wikipedia). Cardiolipin biosynthesis occurs mainly in the mitochondria, but there also exists an alternative synthesis route for CDP-diacylglycerol that takes place in the endoplasmic reticulum. This second route may supplement this pathway. All membrane-localized enzymes are coloured dark green in the image. First, dihydroxyacetone phosphate (or glycerone phosphate) from glycolysis is used by the cytosolic enzyme glycerol-3-phosphate dehydrogenase [NAD(+)] to synthesize sn-glycerol 3-phosphate. Second, the mitochondrial outer membrane enzyme glycerol-3-phosphate acyltransferase esterifies an acyl-group to the sn-1 position of sn-glycerol 3-phosphate to form 1-acyl-sn-glycerol 3-phosphate (lysophosphatidic acid or LPA). Third, the enzyme 1-acyl-sn-glycerol-3-phosphate acyltransferase converts LPA into phosphatidic acid (PA or 1,2-diacyl-sn-glycerol 3-phosphate) by esterifying an acyl-group to the sn-2 position of the glycerol backbone. PA is then transferred to the inner mitochondrial membrane to continue cardiolipin synthesis. Fourth, magnesium-dependent phosphatidate cytidylyltransferase catalyzes the conversion of PA into CDP-diacylglycerol. Fifth, CDP-diacylglycerol--glycerol-3-phosphate 3-phosphatidyltransferase synthesizes phosphatidylglycerophosphate (PGP). Sixth, phosphatidylglycerophosphatase and protein-tyrosine phosphatase dephosphorylates PGP to form phosphatidylglycerol (PG). Last, cardiolipin synthase catalyzes the synthesis of cardiolipin by transferring a phosphatidyl group from a second CDP-diacylglycerol to PG. It requires a divalent metal cation cofactor.

References:
PMID 15057822, PMID 22673903, PMID 15489334, PMID 15632090